Path2Models BMID000000141352: Glutathione metabolism
Organism: Eggerthella sp. (strain YY7918)
2 reactions and 2 genes.
The model assigns no subsystems; reactions are grouped by the KEGG pathway of their KEGG reaction, so a group may be only a fragment of its pathway. Arrows are two-way because the pipeline did not curate directions.

reaction | equation | compartment | EC | gene rule | PMID
Isocitrate:NADP+ oxidoreductase (decarboxylating) | CO(2) + 2-oxoglutarate + NADPH ⇌ NADP(+) + isocitrate(3-) | intracellular | 1.1.1.42 | EGYY_16370 | -
L-glutamate:L-cysteine gamma-ligase (ADP-forming) | H(+) + L-gamma-glutamyl-L-cysteinate(1-) + ADP + phosphate ⇌ ATP + L-cysteine zwitterion + L-glutamate | intracellular | 6.3.2.2 | EGYY_08770 | -